GCA_014931415.1 (dienerlab/2026_strain_course): lactate fermentation to acetate, CO2 and hydrogen (Desulfovibrionales)
Organism: an organism or community that the file does not name
4 reactions and 5 genes.

1. acetyl-CoA:phosphate acetyltransferase, EC 2.3.1.8
   Phosphate + Acetyl-CoA <=> CoA + Acetylphosphate  (cytosol)
   Genes: CP063121_1_1371

2. ATP:acetate phosphotransferase, EC 2.7.2.1
   ATP + Acetate <=> ADP + Acetylphosphate  (cytosol)
   Genes: CP063121_1_1372 or CP063121_1_492

3. ATP:propanoate phosphotransferase, EC 2.7.2.15, 2.7.2.1
   ATP + Propionate <=> ADP + Propionyl phosphate  (cytosol)
   Genes: CP063121_1_1372 or CP063121_1_492

4. Hydrogen:ferricytochrome-c3 oxidoreductase, EC 1.12.2.1
   H2 + 2 Ferricytochrome c3 => 2 H+ + 2 Ferrocytochrome c3  (cytosol)
   Genes: CP063121_1_459 and CP063121_1_462

Genes: CP063121_1_1371, CP063121_1_1372, CP063121_1_492, CP063121_1_459, CP063121_1_462